Organism: Bacteroides cellulosilyticus DSM 14838
Category: Metabolic
Propagated by homology from PW002071

## Summary
The salvage of adenine begins with adenine being transporter into the cytosol through a adeP hydrogen symporter. Once in the cytosol adenine is degraded by reacting with a ribose-1-phosphate through an adenosine phosphorylase resulting in the release of a phosphate and adenosine. Adenosine is then deaminated by reacting with water, a hydrogen ion and an adenosine deaminase resulting in the release of an ammonium and a inosine . Inosine can then be phosphorylated through an ATP driven inosine kinase resulting in the release of an ADP, a hydrogen ion and a IMP

Pathway: Adenine and Adenosine Salvage II (PW686788)